Sulfur metabolism in Thermomonospora curvata (strain ATCC 19995 / DSM 43183 / JCM 3096 / NCIMB 10081)
Subsystem of Path2Models BMID000000141513, a genome-scale metabolic model of Thermomonospora curvata (strain ATCC 19995 / DSM 43183 / JCM 3096 / NCIMB 10081). It holds 15 reactions and 20 genes.
The model assigns no subsystems; reactions are grouped by the KEGG pathway of their KEGG reaction, so a group may be only a fragment of its pathway. Arrows are two-way because the pipeline did not curate directions.

- acetate + L-cysteine zwitterion <=> O-acetyl-L-serine zwitterion + hydrogen sulfide in the intracellular. O3-acetyl-L-serine:hydrogen-sulfide 2-amino-2-carboxyethyltransferase (EC 2.5.1.47, 2.5.1.49, 2.5.1.65, 4.2.99.8), encoded by Tcur_1884 or Tcur_3871 or Tcur_4925 or MetaCyc_GHHD_3935_MONOMER or MetaCyc_GHHD_1921_MONOMER.
- CoA + O-acetyl-L-serine zwitterion <=> acetyl-CoA(4-) + L-serine in the intracellular. acetyl-CoA:L-serine O-acetyltransferase (EC 2.3.1.30), no gene assigned.
- O-succinyl-L-homoserinate(1-) + hydrogen sulfide <=> homocysteine zwitterion + succinate(2-) in the intracellular. O4-succinyl-L-homoserine:hydrogen sulfide S-(3-amino-3-carboxypropyl)transferase (EC 2.5.1.-, 2.5.1.48, 4.2.99.9), encoded by Tcur_1050.
- CO(2) + ammonioacetaldehyde + succinate(2-) + HSO(3)(-) <=> 2-oxoglutarate + taurine + dioxygen in the intracellular. Taurine, 2-oxoglutarate:O2 oxidoreductase (sulfite-forming) (EC 1.14.11.17), encoded by Tcur_1372 or MetaCyc_GHHD_1395_MONOMER.
- 2 H(+) + H2O + aldehyde + flavin mononucleotide + HSO(3)(-) <=> FMNH2 + dioxygen + an alkanesulfonate in the intracellular. alkanesulfonate, reduced-FMN:oxygen oxidoreductase (EC 1.14.14.5), encoded by MetaCyc_GHHD_476_MONOMER or MetaCyc_GHHD_1406_MONOMER.
- 8 H(+) + 3 reduced ferredoxin + HSO(3)(-) <=> 3 oxidized ferredoxin + 3 H2O + hydrogen sulfide in the intracellular. Hydrogen-sulfide:ferredoxin oxidoreductase (EC 1.8.7.1), encoded by Tcur_1788.
- 3 H2O + 3 NADP(+) + hydrogen sulfide <=> 3 H(+) + 3 NADPH + HSO(3)(-) in the intracellular. hydrogen-sulfide:NADP+ oxidoreductase (EC 1.8.1.2, 1.8.2.2), encoded by Tcur_1788.
- H(+) + thioredoxin disulfide + adenosine 3',5'-bisphosphate + HSO(3)(-) <=> thioredoxin + 3'-phosphoadenosine-5'-phosphosulfate in the intracellular. adenosine 3',5'-bisphosphate,sulfite:oxidized-thioredoxin oxidoreductase (3'-phosphoadenosine-5'-phosphosulfate -forming) (EC 1.8.4.8), encoded by Tcur_1786.
- H(+) + 3'-phosphoadenosine-5'-phosphosulfate + ADP <=> adenosine 5'-phosphosulfate + ATP in the intracellular. ATP:adenylylsulfate 3'-phosphotransferase (EC 2.7.1.25), encoded by Tcur_1004 or Tcur_1002 or MetaCyc_GHHD_1040_MONOMER.
- H(+) + ATP + sulfate <=> diphosphate(3-) + adenosine 5'-phosphosulfate in the intracellular. ATP:sulfate adenylyltransferase (EC 2.7.7.4), encoded by Tcur_1003 or Tcur_1004 or Tcur_1021 or MetaCyc_GHHD_1022_MONOMER or MetaCyc_GHHD_1023_MONOMER.
- H2O + 3'-phosphoadenosine-5'-phosphosulfate <=> adenosine 5'-phosphosulfate + phosphate in the intracellular. 3'-Phospho-5'-adenylyl sulfate 3'-phosphohydrolase (EC 3.1.3.7), encoded by Tcur_1002 or Tcur_1004.
- H(+) + sulfate + ADP <=> adenosine 5'-phosphosulfate + phosphate in the intracellular. ADP:sulfate adenylyltransferase (EC 2.7.7.5), encoded by Tcur_1003 or Tcur_1004 or Tcur_1021.
- H2O + adenosine 5'-phosphosulfate <=> 2 H(+) + AMP + sulfate in the intracellular. Adenylylsulfate sulfohydrolase (EC 3.6.2.1), encoded by Tcur_1003 or Tcur_1004 or Tcur_1021.
- 3 H2O + hydrogen sulfide + an oxidized electron acceptor <=> 6 H(+) + AH2 + HSO(3)(-) in the intracellular. hydrogen-sulfide:acceptor oxidoreductase (EC 1.8.99.1), encoded by Tcur_1788.
- H(+) + hydrogen cyanide + trioxidosulfanidosulfate(1-) <=> H(+) + isothiocyanic acid + HSO(3)(-) in the intracellular. thiosulfate:cyanide sulfurtranserase (EC 2.8.1.1), encoded by MetaCyc_GHHD_613_MONOMER.

Genes: Tcur_1003, Tcur_1004, Tcur_1021, MetaCyc_GHHD_1022_MONOMER, MetaCyc_GHHD_1023_MONOMER, Tcur_1002, MetaCyc_GHHD_1040_MONOMER, Tcur_1050, Tcur_1884, Tcur_3871, Tcur_4925, MetaCyc_GHHD_3935_MONOMER, MetaCyc_GHHD_1921_MONOMER, Tcur_1372, MetaCyc_GHHD_1395_MONOMER, Tcur_1788, Tcur_1786, MetaCyc_GHHD_613_MONOMER, MetaCyc_GHHD_476_MONOMER, MetaCyc_GHHD_1406_MONOMER